# Ribosome biogenesis in eukaryotes - Candidatus Palibaumannia cicadellinicola BGSS
KEGG pathway bcib03008
Organism: Candidatus Palibaumannia cicadellinicola BGSS (Prokaryotes > Bacteria > other Gammaproteobacteria > Palibaumannia)
The steps and any description are KEGG's general ones. This genome's genes are matched to them by orthology.
Only part of this genome's gene assignments is listed here.
Class: Genetic Information Processing > Translation

[Genes]
* IM45_644: Ribonuclease III [K03685; EC 3.1.26.3]
* IM45_1287: oligoribonuclease [K13288; EC 3.1.-.-]
